A KEGG organism pathway
Organism: Helicobacter pylori B38 (Prokaryotes > Bacteria > Campylobacterota > Helicobacter)
Projected from a reference pathway through KEGG orthologs, so not all of it need apply to this organism.
Only part of this genome's gene assignments is listed here.

## Reaction sequence 1 (genes listed for only part of it)
1. L-Glutamate => L-Glutamyl-tRNA(Glu). tRNA(Glu) + L-Glutamate + ATP <=> L-Glutamyl-tRNA(Glu) + Diphosphate + AMP (R05578, EC 6.1.1.17). Catalysed by glutamyl-tRNA synthetase: gltX1 (HELPY_0460).
2. L-Glutamyl-tRNA(Glu) => (S)-4-Amino-5-oxopentanoate. L-Glutamyl-tRNA(Glu) + NADPH + H+ <=> (S)-4-Amino-5-oxopentanoate + tRNA(Glu) + NADP+ (R04109, EC 1.2.1.70). Catalysed by glutamyl-tRNA reductase: hemA (HELPY_0244).
3. (S)-4-Amino-5-oxopentanoate => 5-Aminolevulinate. 5-Aminolevulinate <=> (S)-4-Amino-5-oxopentanoate (R02272, EC 5.4.3.8). Catalysed by glutamate-1-semialdehyde 2,1-aminomutase: hemL (HELPY_0313).
4. 5-Aminolevulinate => Porphobilinogen. 2 5-Aminolevulinate <=> Porphobilinogen + 2 H2O (R00036, EC 4.2.1.24). Catalysed by porphobilinogen synthase: hemB (HELPY_0166).
5. Porphobilinogen => Hydroxymethylbilane. 4 Porphobilinogen + H2O <=> Hydroxymethylbilane + 4 Ammonia (R00084, EC 2.5.1.61). Catalysed by hydroxymethylbilane synthase: hemC (HELPY_0242).
6. Hydroxymethylbilane => Uroporphyrinogen III. Hydroxymethylbilane <=> Uroporphyrinogen III + H2O (R03165, EC 4.2.1.75). Catalysed by uroporphyrinogen-III synthase: hemD (HELPY_1199).
7. Uroporphyrinogen III => Coproporphyrinogen III. Uroporphyrinogen III <=> Coproporphyrinogen III + 4 CO2 (R03197, EC 4.1.1.37). Catalysed by uroporphyrinogen decarboxylase: hemE (HELPY_0768).
8. Coproporphyrinogen III => Protoporphyrinogen IX. Coproporphyrinogen III + 2 S-Adenosyl-L-methionine <=> Protoporphyrinogen IX + 2 CO2 + 2 L-Methionine + 2 5'-Deoxyadenosine (R06895, EC 1.3.98.3). Catalysed by oxygen-independent coproporphyrinogen III oxidase: hemN (HELPY_0706).
9. Protoporphyrinogen IX => Protoporphyrin. Reaction R03222 or R09489 or R12605.
10. Protoporphyrin => Heme. Protoporphyrin + Fe2+ <=> Heme + 2 H+ (R00310, EC 4.98.1.1). Catalysed by protoporphyrin/coproporphyrin ferrochelatase: hemH (HELPY_1049).

## Further reactions
Coproporphyrin III => Fe-coproporphyrin III. Fe-coproporphyrin III + 2 H+ <=> Coproporphyrin III + Fe2+ (R11329, EC 4.99.1.9). Catalysed by protoporphyrin/coproporphyrin ferrochelatase: hemH.
Uroporphyrinogen I => Coproporphyrinogen I. Uroporphyrinogen I <=> Coproporphyrinogen I + 4 CO2 (R04972, EC 4.1.1.37). Catalysed by uroporphyrinogen decarboxylase: hemE.

The pathway described above: Porphyrin metabolism - Helicobacter pylori B38
KEGG pathway hpb00860
Class: Metabolism > Metabolism of cofactors and vitamins

Porphyrins are a group of chemical compounds with the backbone ring structure consisting of four linked pyrrole units. Metal complexes of porphyrins, as well as those of corrinoids with the one-carbon shorter ring structure, play important biological roles. They include iron-containing heme, magnesium-containing chlorophyll, nickel-containing coenzyme F430 and cobalt-containing cobamide (such as vitamin B12 coenzyme) as shown in this map.

## Modules complete in this genome
Heme biosynthesis, plants and bacteria, glutamate => heme (M00121)
